filtered-Reactions.tbl (DriesClose/Validation-PaRMMoSaHN): THRBIOSYN-GS
Organism: an organism or community that the file does not name
7 reactions and 5 genes.

1. ATP:L-aspartate 4-phosphotransferase (rxn00337_c0), EC 2.7.2.4
   ATP + L-Aspartate <-> ADP + 4-Phospho-L-aspartate  (cytosol)
   Genes: MAHDIM_04450

2. L-Aspartate-4-semialdehyde:NADP+ oxidoreductase (phosphorylating) (rxn01643_c0), EC 1.2.1.11
   Phosphate + NADP + L-Aspartate4-semialdehyde <-> H+ + NADPH + 4-Phospho-L-aspartate  (cytosol)
   Genes: MAHDIM_09135

3. L-Homoserine:NAD+ oxidoreductase (rxn01301_c0), EC 1.1.1.3
   H+ + NADH + L-Aspartate4-semialdehyde -> NAD + L-Homoserine  (cytosol)
   Genes: MAHDIM_06600

4. ATP:L-homoserine O-phosphotransferase (rxn01300_c0), EC 2.7.1.39
   ATP + L-Homoserine -> H+ + ADP + O-Phospho-L-homoserine  (cytosol)
   Genes: MAHDIM_06605

5. O-phospho-L-homoserine phosphate-lyase (adding water;L-threonine-forming) (rxn01069_c0), EC 4.2.3.1
   H2O + O-Phospho-L-homoserine <-> Phosphate + L-Threonine  (cytosol)
   Genes: MAHDIM_12010

6. L-Homoserine:NADP+ oxidoreductase (rxn01302_c0), EC 1.1.1.3
   H+ + NADPH + L-Aspartate4-semialdehyde -> NADP + L-Homoserine  (cytosol)
   Genes: MAHDIM_06600

7. O-Phospho-4-hydroxy-L-threonine phospho-lyase (adding water) (rxn03446_c0), EC 4.2.3.1
   H2O + 4-(Phosphonooxy)-threonine <-> Phosphate + 4-Hydroxy-L-threonine  (cytosol)
   Genes: MAHDIM_12010